A KEGG organism pathway
Organism: Streptomyces noursei NK660 (Prokaryotes > Bacteria > Actinomycetota > Streptomyces)
Genes are placed on KEGG's reference pathway by orthology. The organism may not use every step.

Reactions:
  (6Z,9Z,12Z,15Z,18Z,21Z)-Tetracosahexaenoyl-CoA => (2E,6Z,9Z,12Z,15Z,18Z,21Z)-Tetracosaheptaenoyl-CoA. (6Z,9Z,12Z,15Z,18Z,21Z)-Tetracosahexaenoyl-CoA + Oxygen <=> (2E,6Z,9Z,12Z,15Z,18Z,21Z)-Tetracosaheptaenoyl-CoA + Hydrogen peroxide (R07934, EC 1.3.3.6). Catalysed by acyl-CoA oxidase: DC74_617.
  (6Z,9Z,12Z,15Z,18Z)-Tetracosapentaenoyl-CoA => (2E,6Z,9Z,12Z,15Z,18Z)-Tetracosahexaenoyl-CoA. (6Z,9Z,12Z,15Z,18Z)-Tetracosapentaenoyl-CoA + Oxygen <=> (2E,6Z,9Z,12Z,15Z,18Z)-Tetracosahexaenoyl-CoA + Hydrogen peroxide (R07950, EC 1.3.3.6). Catalysed by acyl-CoA oxidase: DC74_617.
  Palmitoyl-CoA => Hexadecanoic acid. Palmitoyl-CoA + H2O <=> CoA + Hexadecanoic acid (R01274, EC 3.1.2.20). Catalysed by acyl-CoA thioesterase II: DC74_3250, DC74_6935.
  Octadecanoyl-[acyl-carrier protein] => Oleoyl-[acyl-carrier protein]. Octadecanoyl-[acyl-carrier protein] + 2 Reduced ferredoxin + Oxygen + 2 H+ <=> Oleoyl-[acyl-carrier protein] + 2 Oxidized ferredoxin + 2 H2O (R03370, EC 1.14.19.2). Catalysed by acyl-[acyl-carrier protein] desaturase: DC74_3164.
  Stearoyl-CoA => Oleoyl-CoA. Stearoyl-CoA + 2 Ferrocytochrome b5 + Oxygen + 2 H+ <=> Oleoyl-CoA + 2 Ferricytochrome b5 + 2 H2O (R02222, EC 1.14.19.1). Catalysed by stearoyl-CoA desaturase (Delta-9 desaturase): DC74_3572.
  Palmitoyl-CoA => Palmitoleoyl-CoA. Palmitoyl-CoA + 2 Ferrocytochrome b5 + Oxygen + 2 H+ <=> Palmitoleoyl-CoA + 2 Ferricytochrome b5 + 2 H2O (R12173, EC 1.14.19.1). Catalysed by stearoyl-CoA desaturase (Delta-9 desaturase): DC74_3572.

This pathway is Biosynthesis of unsaturated fatty acids - Streptomyces noursei NK660.
KEGG pathway salu01040
Class: Metabolism > Lipid metabolism
